One subsystem of Clostridium_innocuum_HFG2 (aitorres2/Analysis-of-Metabolic-Interactions-in-a-Synthetic-Consortium-Including-Butyrogenic-Gut-Microbes), a genome-scale metabolic model of [Clostridium] innocuum: 8 reactions and 4 genes.

1. 5,6,7,8-Tetrahydrofolate:NAD+ oxidoreductase, EC 1.5.1.3, 1.5.1.4
   NAD + Tetrahydrofolate <=> H+ + NADH + Dihydrofolate  (cytosol)
   Genes: (contig_43_22757_21300 or contig_5_114746_113181) and contig_58_209624_210082

2. 5,6,7,8-Tetrahydrofolate:NADP+ oxidoreductase, EC 1.5.1.3, 1.5.1.4
   NADP + Tetrahydrofolate <=> H+ + NADPH + Dihydrofolate  (cytosol)
   Genes: (contig_43_22757_21300 or contig_5_114746_113181) and contig_58_209624_210082

3. Dihydrofolate:NAD+ oxidoreductase, EC 1.5.1.3, 1.5.1.4
   NAD + Dihydrofolate <=> H+ + NADH + Folate  (cytosol)
   Genes: (contig_43_22757_21300 or contig_5_114746_113181) and contig_58_209624_210082

4. Dihydrofolate:NADP+ oxidoreductase, EC 1.5.1.3, 1.5.1.4
   H+ + NADPH + Folate => NADP + Dihydrofolate  (cytosol)
   Genes: (contig_43_22757_21300 or contig_5_114746_113181) and contig_58_209624_210082

5. 5,6,7,8-tetrahydrofolate:NADP+ oxidoreductase, EC 1.5.1.3, 1.5.1.4
   2 H+ + 2 NADPH + Folate => 2 NADP + Tetrahydrofolate  (cytosol)
   Genes: (contig_43_22757_21300 or contig_5_114746_113181) and contig_58_209624_210082

6. 5,10-Methylenetetrahydrofolate:glycine hydroxymethyltransferase, EC 2.1.2.1
   H2O + Glycine + 5-10-Methylenetetrahydrofolate <=> L-Serine + Tetrahydrofolate  (cytosol)
   Genes: contig_35_12662_11454

7. 5,10-methylenetetrahydromethanopterin:glycine hydroxymethyltransferase, EC 2.1.2.1
   L-Serine + H4MPT => H2O + Glycine + 5,10-Methylenetetrahydromethanopterin  (cytosol)
   Genes: contig_35_12662_11454 Closed in the default model.

8. 5,6,7,8-Tetrahydrofolate:NAD+ oxidoreductase, EC 1.5.1.3, 1.5.1.4
   2 H+ + 2 NADH + Folate => 2 NAD + Tetrahydrofolate  (cytosol)
   Genes: (contig_43_22757_21300 or contig_5_114746_113181) and contig_58_209624_210082

Subsystem: dTMP de novo biosynthesis (mitochondrial)